Cardiolipin Biosynthesis CL(16:0/22:5(7Z,10Z,13Z,16Z,19Z)/18:1(9Z)/20:5(5Z,8Z,11Z,14Z,17Z)) (SMP0282362)

Organism: Mus musculus
Category: Metabolite Pathway / Metabolic

Description:
Cardiolipin (CL) is an important component of the inner mitochondrial membrane where it constitutes about 20% of the total lipid composition. It is essential for the optimal function of numerous enzymes that are involved in mitochondrial energy metabolism (Wikipedia). Cardiolipin biosynthesis occurs mainly in the mitochondria, but there also exists an alternative synthesis route for CDP-diacylglycerol that takes place in the endoplasmic reticulum. This second route may supplement this pathway. All membrane-localized enzymes are coloured dark green in the image. First, dihydroxyacetone phosphate (or glycerone phosphate) from glycolysis is used by the cytosolic enzyme glycerol-3-phosphate dehydrogenase [NAD(+)] to synthesize sn-glycerol 3-phosphate. Second, the mitochondrial outer membrane enzyme glycerol-3-phosphate acyltransferase esterifies an acyl-group to the sn-1 position of sn-glycerol 3-phosphate to form 1-acyl-sn-glycerol 3-phosphate (lysophosphatidic acid or LPA). Third, the enzyme 1-acyl-sn-glycerol-3-phosphate acyltransferase converts LPA into phosphatidic acid (PA or 1,2-diacyl-sn-glycerol 3-phosphate) by esterifying an acyl-group to the sn-2 position of the glycerol backbone. PA is then transferred to the inner mitochondrial membrane to continue cardiolipin synthesis. Fourth, magnesium-dependent phosphatidate cytidylyltransferase catalyzes the conversion of PA into CDP-diacylglycerol. Fifth, CDP-diacylglycerol--glycerol-3-phosphate 3-phosphatidyltransferase synthesizes phosphatidylglycerophosphate (PGP). Sixth, phosphatidylglycerophosphatase and protein-tyrosine phosphatase dephosphorylates PGP to form phosphatidylglycerol (PG). Last, cardiolipin synthase catalyzes the synthesis of cardiolipin by transferring a phosphatidyl group from a second CDP-diacylglycerol to PG. It requires a divalent metal cation cofactor.

Reactions among these elements:
1. Dihydroxyacetone phosphate + NADH => Glycerol 3-phosphate + NAD; catalyst: Glycerol-3-phosphate dehydrogenase [NAD(+)], cytoplasmic (Gpd1)
2. LysoPA(16:0/0:0) + Clupanodonoyl-CoA => PA(16:0/22:5(7Z,10Z,13Z,16Z,19Z)) + Coenzyme A; catalyst: 1-Acyl-sn-glycerol-3-phosphate acyltransferase epsilon (Agpat5)
3. Cytidine triphosphate + PA(16:0/22:5(7Z,10Z,13Z,16Z,19Z)) => Pyrophosphate + CDP-DG(16:0/22:5(7Z,10Z,13Z,16Z,19Z)); catalyst: Phosphatidate cytidylyltransferase 2 (Cds2)
4. CDP-DG(16:0/22:5(7Z,10Z,13Z,16Z,19Z)) + Glycerol 3-phosphate => PGP(16:0/22:5(7Z,10Z,13Z,16Z,19Z)) + Cytidine monophosphate; catalyst: CDP-diacylglycerol--glycerol-3-phosphate 3-phosphatidyltransferase, mitochondrial (Pgs1)

Proteins:
Glycerol-3-phosphate dehydrogenase [NAD(+)], cytoplasmic (Gpd1, P13707); Glycerol-3-phosphate dehydrogenase [NAD(+)], cytoplasmic (Gpd1, Q5DTS5); 1-Acyl-sn-glycerol-3-phosphate acyltransferase epsilon (Agpat5, Q9D1E8); 1-acyl-sn-glycerol-3-phosphate acyltransferase epsilon (Agpat5, Q8CGN6); Phosphatidate cytidylyltransferase 2 (Cds2, Q99L43); Phosphatidate cytidylyltransferase 2 (Cds2, Q6NSU1); CDP-diacylglycerol--glycerol-3-phosphate 3-phosphatidyltransferase, mitochondrial (Pgs1, Q8BHF7); CDP-diacylglycerol--glycerol-3-phosphate 3-phosphatidyltransferase, mitochondrial (Pgs1, Q8R4R7); Phosphatidylglycerophosphatase and protein-tyrosine phosphatase 1 (Ptpmt1, Q66GT5); Phosphatidylglycerophosphatase and protein-tyrosine phosphatase 1 (Ptpmt1, Q9D622); Glycerol-3-phosphate acyltransferase; Cardiolipin synthase

Genes in the diagram:
Gpam, Crls1

Metabolites:
CDP-DG(16:0/22:5(7Z,10Z,13Z,16Z,19Z)); CDP-DG(18:1(9Z)/20:5(5Z,8Z,11Z,14Z,17Z)); Clupanodonoyl-CoA; Coenzyme A; Cytidine monophosphate; Cytidine triphosphate; Dihydroxyacetone phosphate; Glycerol 3-phosphate; Hydrogen Ion; LysoPA(16:0/0:0); NAD; NADH; PA(16:0/22:5(7Z,10Z,13Z,16Z,19Z)); PG(16:0/16:0); PGP(16:0/22:5(7Z,10Z,13Z,16Z,19Z)); Phosphate; Pyrophosphate; Water

References:
PMID 3027100, PMID 3755721, PMID 3015943, PMID 1721057, PMID 16682971, PMID 16141072